MetaCyc:glycolysis IV in an organism or community that the file does not name
Subsystem of Model Exported from COBRA Toolbox (emilpaulitz/PCM), a genome-scale metabolic model of an organism or community that the file does not name. It holds 8 reactions and 24 genes.

- 2-Phosphoglycerate <-> H2O, water + Phosphoenolpyruvate in the chloroplast. 2-phospho-D-glycerate hydro-lyase (phosphoenolpyruvate-forming) (EC 4.2.1.11), encoded by lcl_JAAGAX010000001.1_prot_KAF2325500.1_1358.
- Adenosine 5-diphosphate + Phosphoenolpyruvate + H+, proton -> Adenosine 5-triphosphate + Pyruvate in the chloroplast. Pyr kinase (EC 2.7.1.40), encoded by (At1g32440 and At3g22960) or (At3g22960 and lcl_JAAGAX010000005.1_prot_KAF2315524.1_2203). KEGG R00200.
- Adenosine 5-triphosphate + H+, proton + D-Fructose 6-phosphate -> Adenosine 5-diphosphate + Fructose 1,6-bisphosphate in the chloroplast. ATP:D-fructose-6-phosphate 1-phosphotransferase (EC 2.7.1.11), encoded by lcl_JAAGAX010000002.1_prot_KAF2322138.1_176.
- Adenosine 5-triphosphate + 3-Phosphoglycerate <-> Adenosine 5-diphosphate + 3-Phospho-D-glyceroyl phosphate in the chloroplast. ATP:3-phospho-D-glycerate 1-phosphotransferase (EC 2.7.2.3), encoded by GH714_039580 or lcl_JAAGAX010000004.1_prot_KAF2317691.1_635 or lcl_JAAGAX010000006.1_prot_KAF2309315.1_501 or lcl_JAAGAX010000006.1_prot_KAF2309316.1_502 or lcl_JAAGAX010000006.1_prot_KAF2309327.1_509 or lcl_JAAGAX010000006.1_prot_KAF2311261.1_3347.
- NAD+ + Orthophosphate + Glyceraldehyde 3-phosphate <-> NADH + H+, proton + 3-Phospho-D-glyceroyl phosphate in the chloroplast. D-glyceraldehyde-3-phosphate:NAD+ oxidoreductase (phosphorylating) (EC 1.2.1.12, 1.2.1.59), encoded by GH714_032738 or GH714_039589 or lcl_JAAGAX010000004.1_prot_KAF2317695.1_639.
- Fructose 1,6-bisphosphate <-> 4 H+, proton + Dihydroxyacetone phosphate + Glyceraldehyde 3-phosphate in the chloroplast. D-fructose-1,6-bisphosphate D-glyceraldehyde-3-phosphate-lyase (glycerone-phosphate-forming) (EC 4.1.2.13), encoded by GH714_031046 or GH714_031099 or GH714_041138 or lcl_JAAGAX010000002.1_prot_KAF2322813.1_1499 or lcl_JAAGAX010000002.1_prot_KAF2322822.1_1508 or lcl_JAAGAX010000004.1_prot_KAF2317823.1_67.
- Glyceraldehyde 3-phosphate <-> Dihydroxyacetone phosphate in the chloroplast. D-glyceraldehyde-3-phosphate aldose-ketose-isomerase (EC 5.3.1.1), encoded by GH714_030890 or GH714_031114 or lcl_JAAGAX010000002.1_prot_KAF2322796.1_1467.
- 2-Phosphoglycerate <-> 3-Phosphoglycerate in the chloroplast. D-phosphoglycerate 2,3-phosphomutase (EC 5.4.2.11, 5.4.2.12), encoded by lcl_JAAGAX010000010.1_prot_KAF2299641.1_2059.